blankName (saracardoso/Metabolic_Models): Transport reactions (part 4 of 21)
Organism: Homo sapiens
4034 reactions and 586 genes.

reaction | equation | compartment | EC | gene rule | PMID
MAR05088 | asparagine [extracellular] => asparagine [cytosol] | several | - | (SLC7A8 and SLC3A2) or SLC7A2 or SLC7A5 or SLC36A1 or SLC7A1 or SLC43A1 or SLC7A7 or SLC7A3 or SLC43A2 | 12930836, 16288981, 911815, 10049700, 10574970, 11389679, 11557028, 11564694, 12824232, 14574404 Closed in the default model.
MAR05468 | asparagine [cytosol] + glycine [extracellular] => asparagine [extracellular] + glycine [cytosol] | several | - | SLC7A5 | 14770309, 14770310 Closed in the default model.
MAR05311 | asparagine [extracellular] + Na+ [extracellular] => asparagine [cytosol] + Na+ [cytosol] | several | - | SLC6A15 or SLC38A1 or SLC38A2 or SLC38A4 or SLC6A14 | 12845534, 10823827, 11452978, 15632147 Closed in the default model.
MAR05495 | asparagine [cytosol] + glutamine [extracellular] => asparagine [extracellular] + glutamine [cytosol] | several | - | SLC7A5 | 14770309, 14770310 Closed in the default model.
MAR05313 | asparagine [extracellular] + H+ [cytosol] + 2 Na+ [extracellular] => asparagine [cytosol] + H+ [extracellular] + 2 Na+ [cytosol] | several | - | SLC38A5 or SLC38A3 | - Closed in the default model.
MAR05507 | asparagine [cytosol] + serine [extracellular] => asparagine [extracellular] + serine [cytosol] | several | - | SLC7A5 | 14770309, 14770310 Closed in the default model.
MAR05528 | asparagine [cytosol] + tryptophan [extracellular] <=> asparagine [extracellular] + tryptophan [cytosol] | several | - | SLC7A5 or ABCA1 | 14770309, 14770310
MAR05537 | asparagine [cytosol] + phenylalanine [extracellular] <=> asparagine [extracellular] + phenylalanine [cytosol] | several | - | SLC7A5 or ABCA1 | 14770309, 14770310
MAR05752 | asparagine [extracellular] + glycine [cytosol] + Na+ [extracellular] => asparagine [cytosol] + glycine [extracellular] + Na+ [cytosol] | several | - | SLC7A6 | 14770309, 14770310
MAR05518 | asparagine [cytosol] + methionine [extracellular] => asparagine [extracellular] + methionine [cytosol] | several | - | SLC7A5 | 14770309, 14770310 Closed in the default model.
MAR05754 | asparagine [extracellular] + glutamine [cytosol] + Na+ [extracellular] => asparagine [cytosol] + glutamine [extracellular] + Na+ [cytosol] | several | - | SLC7A6 or SLC1A5 | 14770309, 14770310
MAR05545 | asparagine [cytosol] + tyrosine [extracellular] => asparagine [extracellular] + tyrosine [cytosol] | several | - | SLC7A5 | 14770309, 14770310 Closed in the default model.
MAR05755 | asparagine [extracellular] + Na+ [extracellular] + serine [cytosol] => asparagine [cytosol] + Na+ [cytosol] + serine [extracellular] | several | - | SLC7A6 or SLC1A5 | 14770309, 14770310
MAR05558 | asparagine [cytosol] + leucine [extracellular] => asparagine [extracellular] + leucine [cytosol] | several | - | SLC7A5 | 14770309, 14770310 Closed in the default model.
MAR05756 | asparagine [extracellular] + methionine [cytosol] + Na+ [extracellular] => asparagine [cytosol] + methionine [extracellular] + Na+ [cytosol] | several | - | SLC7A6 | 14770309, 14770310
MAR05563 | asparagine [cytosol] + proline [extracellular] => asparagine [extracellular] + proline [cytosol] | several | - | SLC7A5 | 14770309, 14770310 Closed in the default model.
MAR05757 | asparagine [extracellular] + Na+ [extracellular] + tryptophan [cytosol] => asparagine [cytosol] + Na+ [cytosol] + tryptophan [extracellular] | several | - | SLC7A6 | 14770309, 14770310
MAR05568 | asparagine [cytosol] + valine [extracellular] => asparagine [extracellular] + valine [cytosol] | several | - | SLC7A5 | 14770309, 14770310 Closed in the default model.
MAR05758 | asparagine [extracellular] + Na+ [extracellular] + phenylalanine [cytosol] => asparagine [cytosol] + Na+ [cytosol] + phenylalanine [extracellular] | several | - | SLC7A6 | 14770309, 14770310
MAR05569 | asparagine [cytosol] + threonine [extracellular] => asparagine [extracellular] + threonine [cytosol] | several | - | SLC7A5 | 14770309, 14770310 Closed in the default model.
MAR05759 | asparagine [extracellular] + Na+ [extracellular] + tyrosine [cytosol] => asparagine [cytosol] + Na+ [cytosol] + tyrosine [extracellular] | several | - | SLC7A6 | 14770309, 14770310
MAR05570 | asparagine [cytosol] + homoserine [extracellular] => asparagine [extracellular] + homoserine [cytosol] | several | - | SLC7A5 | 14770309, 14770310 Closed in the default model.
MAR05760 | asparagine [extracellular] + cysteine [cytosol] + Na+ [extracellular] => asparagine [cytosol] + cysteine [extracellular] + Na+ [cytosol] | several | - | SLC7A6 or SLC1A5 | 14770309, 14770310
MAR05571 | asparagine [cytosol] + isoleucine [extracellular] => asparagine [extracellular] + isoleucine [cytosol] | several | - | SLC7A5 | 14770309, 14770310 Closed in the default model.
MAR05761 | asparagine [extracellular] + leucine [cytosol] + Na+ [extracellular] => asparagine [cytosol] + leucine [extracellular] + Na+ [cytosol] | several | - | SLC7A6 | 14770309, 14770310
MAR05597 | asparagine [cytosol] + glycine [extracellular] + Na+ [extracellular] => asparagine [extracellular] + glycine [cytosol] + Na+ [cytosol] | several | - | SLC7A6 or SLC7A5 | 14770309, 14770310
MAR05762 | asparagine [extracellular] + Na+ [extracellular] + proline [cytosol] => asparagine [cytosol] + Na+ [cytosol] + proline [extracellular] | several | - | SLC7A6 | 14770309, 14770310
MAR05627 | asparagine [cytosol] + glutamine [extracellular] + Na+ [extracellular] => asparagine [extracellular] + glutamine [cytosol] + Na+ [cytosol] | several | - | SLC7A6 or SLC1A5 | 14770309, 14770310
MAR05763 | asparagine [extracellular] + Na+ [extracellular] + valine [cytosol] => asparagine [cytosol] + Na+ [cytosol] + valine [extracellular] | several | - | SLC7A6 | 14770309, 14770310
MAR05642 | asparagine [cytosol] + Na+ [extracellular] + serine [extracellular] => asparagine [extracellular] + Na+ [cytosol] + serine [cytosol] | several | - | SLC7A6 or SLC1A5 | 14770309, 14770310
MAR05764 | asparagine [extracellular] + Na+ [extracellular] + threonine [cytosol] => asparagine [cytosol] + Na+ [cytosol] + threonine [extracellular] | several | - | SLC7A6 or SLC1A5 | 14770309, 14770310
MAR05657 | asparagine [cytosol] + methionine [extracellular] + Na+ [extracellular] => asparagine [extracellular] + methionine [cytosol] + Na+ [cytosol] | several | - | SLC7A6 or SLC7A5 | 14770309, 14770310
MAR05765 | asparagine [extracellular] + homoserine [cytosol] + Na+ [extracellular] => asparagine [cytosol] + homoserine [extracellular] + Na+ [cytosol] | several | - | SLC7A6 | 14770309, 14770310
MAR05672 | asparagine [cytosol] + Na+ [extracellular] + tryptophan [extracellular] => asparagine [extracellular] + Na+ [cytosol] + tryptophan [cytosol] | several | - | SLC7A6 or SLC7A5 | 14770309, 14770310
MAR05766 | asparagine [extracellular] + isoleucine [cytosol] + Na+ [extracellular] => asparagine [cytosol] + isoleucine [extracellular] + Na+ [cytosol] | several | - | SLC7A6 | 14770309, 14770310
MAR05687 | asparagine [cytosol] + Na+ [extracellular] + phenylalanine [extracellular] => asparagine [extracellular] + Na+ [cytosol] + phenylalanine [cytosol] | several | - | SLC7A6 | 14770309, 14770310
MAR05882 | asparagine [extracellular] + lysine [cytosol] + Na+ [extracellular] => asparagine [cytosol] + lysine [extracellular] + Na+ [cytosol] | several | - | SLC7A6 | 14770309, 14770310
MAR05702 | asparagine [cytosol] + Na+ [extracellular] + tyrosine [extracellular] => asparagine [extracellular] + Na+ [cytosol] + tyrosine [cytosol] | several | - | SLC7A6 | 14770309, 14770310
MAR05883 | arginine [cytosol] + asparagine [extracellular] + Na+ [extracellular] => arginine [extracellular] + asparagine [cytosol] + Na+ [cytosol] | several | - | SLC7A6 | 14770309, 14770310
MAR05068 | arginine [extracellular] => arginine [cytosol] | several | - | SLC7A2 or SLC38A4 or SLC7A1 or SLC7A3 | 17466261, 7718542, 10049700, 10072483, 10391915, 10574970, 11004451, 11311135, 11389679, 11557028, 11564694, 11742812, 11827462, 12117417, 12824232, 14574404, 14770310, 7690540, 9751058, 9759917, 12883891, 16288981, 1904693, 4424190, 6432599, 9868191, 15465786, 16082501 Closed in the default model.
MAR05578 | arginine [cytosol] + lysine [extracellular] <=> arginine [extracellular] + lysine [cytosol] | several | - | SLC7A6 or SLC7A5 or SLC3A2 | 14770309, 14770310
MAR05582 | arginine [cytosol] + ornithine [extracellular] <=> arginine [extracellular] + ornithine [cytosol] | several | - | SLC7A6 or SLC7A5 | 14770309, 14770310
MAR05583 | arginine [cytosol] + histidine [extracellular] <=> arginine [extracellular] + histidine [cytosol] | several | - | SLC7A6 or SLC7A5 | 14770309, 14770310
MAR05584 | arginine [cytosol] + citrulline [extracellular] <=> arginine [extracellular] + citrulline [cytosol] | several | - | SLC7A6 or SLC7A5 | 14770309, 14770310
MAR05923 | arginine [extracellular] + glycine [cytosol] => arginine [cytosol] + glycine [extracellular] | several | - | SLC7A9 and SLC7A6 and SLC3A1 | 14770309, 14770310
MAR05828 | arginine [cytosol] + glycine [extracellular] + Na+ [extracellular] => arginine [extracellular] + glycine [cytosol] + Na+ [cytosol] | several | - | SLC7A6 | 14770309, 14770310
MAR05924 | alanine [cytosol] + arginine [extracellular] => alanine [extracellular] + arginine [cytosol] | several | - | SLC7A9 and SLC7A6 and SLC3A1 | 14770309, 14770310
MAR05838 | arginine [cytosol] + glutamine [extracellular] + Na+ [extracellular] => arginine [extracellular] + glutamine [cytosol] + Na+ [cytosol] | several | - | SLC7A6 | 14770309, 14770310
MAR05925 | arginine [extracellular] + glutamine [cytosol] => arginine [cytosol] + glutamine [extracellular] | several | - | SLC7A9 and SLC7A6 and SLC3A1 | 14770309, 14770310
MAR05843 | arginine [cytosol] + Na+ [extracellular] + serine [extracellular] => arginine [extracellular] + Na+ [cytosol] + serine [cytosol] | several | - | SLC7A6 | 14770309, 14770310
MAR05926 | arginine [extracellular] + serine [cytosol] => arginine [cytosol] + serine [extracellular] | several | - | SLC7A9 and SLC7A6 and SLC3A1 | 14770309, 14770310
MAR05848 | arginine [cytosol] + methionine [extracellular] + Na+ [extracellular] => arginine [extracellular] + methionine [cytosol] + Na+ [cytosol] | several | - | SLC7A6 | 14770309, 14770310
MAR05927 | arginine [extracellular] + methionine [cytosol] => arginine [cytosol] + methionine [extracellular] | several | - | SLC7A9 and SLC7A6 and SLC3A1 | 14770309, 14770310
MAR05853 | arginine [cytosol] + Na+ [extracellular] + tryptophan [extracellular] => arginine [extracellular] + Na+ [cytosol] + tryptophan [cytosol] | several | - | SLC7A6 | 14770309, 14770310
MAR05928 | arginine [extracellular] + tryptophan [cytosol] => arginine [cytosol] + tryptophan [extracellular] | several | - | SLC7A9 and SLC7A6 and SLC3A1 | 14770309, 14770310
MAR05858 | arginine [cytosol] + Na+ [extracellular] + phenylalanine [extracellular] => arginine [extracellular] + Na+ [cytosol] + phenylalanine [cytosol] | several | - | SLC7A6 | 14770309, 14770310
MAR05929 | arginine [extracellular] + phenylalanine [cytosol] => arginine [cytosol] + phenylalanine [extracellular] | several | - | SLC7A9 and SLC7A6 and SLC3A1 | 14770309, 14770310
MAR05863 | arginine [cytosol] + Na+ [extracellular] + tyrosine [extracellular] => arginine [extracellular] + Na+ [cytosol] + tyrosine [cytosol] | several | - | SLC7A6 | 14770309, 14770310
MAR05930 | arginine [extracellular] + tyrosine [cytosol] => arginine [cytosol] + tyrosine [extracellular] | several | - | SLC7A9 and SLC7A6 and SLC3A1 | 14770309, 14770310
MAR05868 | arginine [cytosol] + cysteine [extracellular] + Na+ [extracellular] => arginine [extracellular] + cysteine [cytosol] + Na+ [cytosol] | several | - | SLC7A6 | 14770309, 14770310
MAR05931 | arginine [extracellular] + cysteine [cytosol] => arginine [cytosol] + cysteine [extracellular] | several | - | SLC7A9 and SLC7A6 and SLC3A1 | 14770309, 14770310
MAR05873 | arginine [cytosol] + leucine [extracellular] + Na+ [extracellular] => arginine [extracellular] + leucine [cytosol] + Na+ [cytosol] | several | - | SLC7A6 or SLC7A7 or SLC3A2 | 14770309, 14770310 Closed in the default model.
MAR05932 | arginine [extracellular] + leucine [cytosol] => arginine [cytosol] + leucine [extracellular] | several | - | SLC7A9 and SLC7A6 and SLC3A1 | 14770309, 14770310
MAR05878 | arginine [cytosol] + Na+ [extracellular] + proline [extracellular] => arginine [extracellular] + Na+ [cytosol] + proline [cytosol] | several | - | SLC7A6 | 14770309, 14770310
MAR05933 | arginine [extracellular] + proline [cytosol] => arginine [cytosol] + proline [extracellular] | several | - | SLC7A9 and SLC7A6 and SLC3A1 | 14770309, 14770310
MAR05888 | arginine [cytosol] + Na+ [extracellular] + valine [extracellular] => arginine [extracellular] + Na+ [cytosol] + valine [cytosol] | several | - | SLC7A6 | 14770309, 14770310
MAR05934 | arginine [extracellular] + asparagine [cytosol] => arginine [cytosol] + asparagine [extracellular] | several | - | SLC7A9 and SLC7A6 and SLC3A1 | 14770309, 14770310
MAR05893 | arginine [cytosol] + Na+ [extracellular] + threonine [extracellular] => arginine [extracellular] + Na+ [cytosol] + threonine [cytosol] | several | - | SLC7A6 | 14770309, 14770310
MAR05935 | arginine [extracellular] + valine [cytosol] => arginine [cytosol] + valine [extracellular] | several | - | SLC7A9 and SLC7A6 and SLC3A1 | 14770309, 14770310
MAR05898 | arginine [cytosol] + homoserine [extracellular] + Na+ [extracellular] => arginine [extracellular] + homoserine [cytosol] + Na+ [cytosol] | several | - | SLC7A6 | 14770309, 14770310
MAR05936 | arginine [extracellular] + threonine [cytosol] => arginine [cytosol] + threonine [extracellular] | several | - | SLC7A9 and SLC7A6 and SLC3A1 | 14770309, 14770310
MAR05903 | arginine [cytosol] + isoleucine [extracellular] + Na+ [extracellular] => arginine [extracellular] + isoleucine [cytosol] + Na+ [cytosol] | several | - | SLC7A6 | 14770309, 14770310
MAR05937 | arginine [extracellular] + homoserine [cytosol] => arginine [cytosol] + homoserine [extracellular] | several | - | SLC7A9 and SLC7A6 and SLC3A1 | 14770309, 14770310
MAR06299 | arginine [cytosol] + lysine [mitochondria] + H+ [inner mitochondria] => arginine [mitochondria] + H+ [mitochondria] + lysine [cytosol] | several | - | SLC25A2 | 14598172
MAR06300 | arginine [mitochondria] + lysine [cytosol] + H+ [inner mitochondria] => arginine [cytosol] + H+ [mitochondria] + lysine [mitochondria] | several | - | SLC25A2 | 14598172
MAR06308 | arginine [cytosol] + ornithine [mitochondria] + H+ [inner mitochondria] => arginine [mitochondria] + H+ [mitochondria] + ornithine [cytosol] | several | - | SLC25A15 or SLC25A2 | 14598172 Closed in the default model.
MAR06307 | arginine [mitochondria] + ornithine [cytosol] + H+ [inner mitochondria] => arginine [cytosol] + H+ [mitochondria] + ornithine [mitochondria] | several | - | SLC25A15 or SLC25A2 | 14598172 Closed in the default model.
MAR06310 | arginine [cytosol] + histidine [mitochondria] + H+ [inner mitochondria] => arginine [mitochondria] + H+ [mitochondria] + histidine [cytosol] | several | - | SLC25A2 | 14598172
MAR06309 | arginine [mitochondria] + H+ [cytosol] + histidine [cytosol] => arginine [cytosol] + H+ [mitochondria] + histidine [mitochondria] | several | - | SLC25A2 | 14598172
MAR06312 | arginine [cytosol] + citrulline [mitochondria] + H+ [inner mitochondria] => arginine [mitochondria] + citrulline [cytosol] + H+ [mitochondria] | several | - | SLC25A2 | 14598172
MAR06311 | arginine [mitochondria] + citrulline [cytosol] + H+ [cytosol] => arginine [cytosol] + citrulline [mitochondria] + H+ [mitochondria] | several | - | SLC25A2 | 14598172
MAR06323 | arginine [cytosol] + H+ [inner mitochondria] => arginine [mitochondria] + H+ [mitochondria] | several | - | SLC25A15 or SLC25A2 | 14598172, 18406340 Closed in the default model.
MAR06324 | arginine [mitochondria] + H+ [cytosol] => arginine [cytosol] + H+ [mitochondria] | several | - | SLC25A15 or SLC25A2 | 14598172, 8132483 Closed in the default model.
Arginine Mitochondrial Transport via Ornithine Carrier | arginine [cytosol] + H+ [mitochondria] => arginine [mitochondria] + H+ [cytosol] | several | 4.3.2.1 | SLC25A15 or SLC25A2 | 14598172 Closed in the default model.
Transport of Glutamine by Y+Lat1 Or Y+Lat2 with Symporter of H | arginine [cytosol] + glutamine [extracellular] + H+ [extracellular] => arginine [extracellular] + glutamine [cytosol] + H+ [cytosol] | several | - | (SLC7A6 and SLC3A2) or (SLC7A7 and SLC3A2) | 11546643, 18195088
MAR05938 | arginine [extracellular] + isoleucine [cytosol] => arginine [cytosol] + isoleucine [extracellular] | several | - | SLC7A9 and SLC7A6 and SLC3A1 | 14770309, 14770310
Transport of L-Histidine by Y+Lat1 Or Y+Lat2 Transporters | arginine [cytosol] + histidine [extracellular] + Na+ [extracellular] => arginine [extracellular] + histidine [cytosol] + Na+ [cytosol] | several | - | (SLC7A6 and SLC3A2) or (SLC7A7 and SLC3A2) | 11546643, 18195088
MAR08629 | arginine [extracellular] + Na+ [extracellular] => arginine [cytosol] + Na+ [cytosol] | several | - | SLC6A14 | - Closed in the default model.
Transport of Histidine by Y+Lat1 Or Y+Lat2 with Symporter of H | arginine [cytosol] + H+ [extracellular] + histidine [extracellular] => arginine [extracellular] + H+ [cytosol] + histidine [cytosol] | several | - | (SLC7A6 and SLC3A2) or (SLC7A7 and SLC3A2) | 11546643, 18195088
MAR09592 | arginine [extracellular] + chloride [extracellular] + 2 Na+ [extracellular] => arginine [cytosol] + chloride [cytosol] + 2 Na+ [cytosol] | several | - | SLC6A9 or SLC6A14 | - Closed in the default model.
Transport of Leucine by Y+Lat1 Or Y+Lat2 with Symporter of H | arginine [cytosol] + H+ [extracellular] + leucine [extracellular] => arginine [extracellular] + H+ [cytosol] + leucine [cytosol] | several | - | (SLC7A6 and SLC3A2) or (SLC7A7 and SLC3A2) | 11546643, 18195088
Arginine Transport by B0At3 | arginine [extracellular] + chloride [extracellular] + Na+ [extracellular] => arginine [cytosol] + chloride [cytosol] + Na+ [cytosol] | several | - | CLTRN and SLC6A18 | - Closed in the default model.
Transport of Methionine by Y+Lat1 Or Y+Lat2 with Symporter of H | arginine [cytosol] + H+ [extracellular] + methionine [extracellular] => arginine [extracellular] + H+ [cytosol] + methionine [cytosol] | several | - | (SLC7A6 and SLC3A2) or (SLC7A7 and SLC3A2) | 11546643, 18195088
Putrescine Export via Putrescine/Arginine Exchanger | arginine [extracellular] + putrescine [cytosol] => arginine [cytosol] + putrescine [extracellular] | several | 3.6.3.44 | SLC7A7 and SLC3A2 | -
Transport of Phenylalanine by Y+Lat1 Or Y+Lat2 with Symport of H | arginine [cytosol] + H+ [extracellular] + phenylalanine [extracellular] => arginine [extracellular] + H+ [cytosol] + phenylalanine [cytosol] | several | - | (SLC7A6 and SLC3A2) or (SLC7A7 and SLC3A2) | 11546643, 18195088
Transport by Y+Lat-2 into Extracellular Space | arginine [extracellular] + N1-acetylspermidine [cytosol] => arginine [cytosol] + N1-acetylspermidine [extracellular] | several | - | SLC7A6 and SLC3A2 | 18660501
MAR05082 | phenylalanine [cytosol] => phenylalanine [extracellular] | several | - | (SLC7A8 and SLC3A2) or SLC7A2 or SLC7A5 or SLC16A10 or SLC36A1 or SLC7A1 or SLC43A1 or SLC7A7 or SLC7A3 or SLC43A2 | 12930836, 16288981, 911815, 10049700, 10574970, 11389679, 11557028, 11564694, 12824232, 14574404 Closed in the default model.
MAR05319 | Na+ [extracellular] + phenylalanine [extracellular] => Na+ [cytosol] + phenylalanine [cytosol] | several | - | SLC7A2 or SLC38A1 or SLC38A2 or SLC38A4 or SLC7A1 or SLC7A3 or SLC6A19 or SLC6A14 | - Closed in the default model.
MAR05502 | phenylalanine [cytosol] + serine [extracellular] => phenylalanine [extracellular] + serine [cytosol] | several | - | SLC7A5 | 14770309, 14770310 Closed in the default model.
MAR05463 | glycine [cytosol] + phenylalanine [extracellular] => glycine [extracellular] + phenylalanine [cytosol] | several | - | SLC7A5 | 14770309, 14770310 Closed in the default model.
MAR05470 | glycine [cytosol] + threonine [extracellular] <=> glycine [extracellular] + threonine [cytosol] | several | - | SLC7A5 or SLC7A10 or SLC3A2 | 14770309, 14770310
MAR05588 | glutamine [cytosol] + glycine [extracellular] + Na+ [extracellular] => glutamine [extracellular] + glycine [cytosol] + Na+ [cytosol] | several | - | SLC7A6 or SLC7A5 | 14770309, 14770310
MAR05497 | glutamine [cytosol] + threonine [extracellular] <=> glutamine [extracellular] + threonine [cytosol] | several | - | SLC7A5 or SLC7A10 or SLC3A2 | 14770309, 14770310
MAR05617 | glutamine [extracellular] + glycine [cytosol] + Na+ [extracellular] => glutamine [cytosol] + glycine [extracellular] + Na+ [cytosol] | several | - | SLC7A6 or SLC7A5 | 14770309, 14770310
MAR05488 | glutamine [cytosol] + methionine [extracellular] => glutamine [extracellular] + methionine [cytosol] | several | - | SLC7A5 | 14770309, 14770310 Closed in the default model.
MAR05619 | glutamine [extracellular] + Na+ [extracellular] + serine [cytosol] => glutamine [cytosol] + Na+ [cytosol] + serine [extracellular] | several | - | SLC7A6 or SLC1A5 | 14770309, 14770310
MAR05489 | glutamine [cytosol] + tryptophan [extracellular] => glutamine [extracellular] + tryptophan [cytosol] | several | - | SLC7A5 | 14770309, 14770310 Closed in the default model.
MAR05620 | glutamine [extracellular] + methionine [cytosol] + Na+ [extracellular] => glutamine [cytosol] + methionine [extracellular] + Na+ [cytosol] | several | - | SLC7A6 or SLC7A5 | 14770309, 14770310
MAR05490 | glutamine [cytosol] + phenylalanine [extracellular] => glutamine [extracellular] + phenylalanine [cytosol] | several | - | SLC7A5 | 14770309, 14770310 Closed in the default model.
MAR05621 | glutamine [extracellular] + Na+ [extracellular] + tryptophan [cytosol] => glutamine [cytosol] + Na+ [cytosol] + tryptophan [extracellular] | several | - | SLC7A6 or SLC7A5 | 14770309, 14770310
MAR05491 | glutamine [cytosol] + tyrosine [extracellular] => glutamine [extracellular] + tyrosine [cytosol] | several | - | SLC7A5 | 14770309, 14770310 Closed in the default model.
MAR05622 | glutamine [extracellular] + Na+ [extracellular] + phenylalanine [cytosol] => glutamine [cytosol] + Na+ [cytosol] + phenylalanine [extracellular] | several | - | SLC7A6 or SLC7A5 | 14770309, 14770310
MAR05493 | glutamine [cytosol] + leucine [extracellular] => glutamine [extracellular] + leucine [cytosol] | several | - | SLC7A5 | 14770309, 14770310 Closed in the default model.
MAR05623 | glutamine [extracellular] + Na+ [extracellular] + tyrosine [cytosol] => glutamine [cytosol] + Na+ [cytosol] + tyrosine [extracellular] | several | - | SLC7A6 or SLC7A5 | 14770309, 14770310
MAR05494 | glutamine [cytosol] + proline [extracellular] => glutamine [extracellular] + proline [cytosol] | several | - | SLC7A5 | 14770309, 14770310 Closed in the default model.
MAR05624 | cysteine [cytosol] + glutamine [extracellular] + Na+ [extracellular] => cysteine [extracellular] + glutamine [cytosol] + Na+ [cytosol] | several | - | SLC7A6 or SLC1A5 | 14770309, 14770310
MAR05707 | cysteine [extracellular] + glycine [cytosol] + Na+ [extracellular] => cysteine [cytosol] + glycine [extracellular] + Na+ [cytosol] | several | - | SLC7A6 | 14770309, 14770310
MAR05515 | cysteine [cytosol] + methionine [extracellular] => cysteine [extracellular] + methionine [cytosol] | several | - | SLC7A5 | 14770309, 14770310 Closed in the default model.
MAR05709 | cysteine [extracellular] + glutamine [cytosol] + Na+ [extracellular] => cysteine [cytosol] + glutamine [extracellular] + Na+ [cytosol] | several | - | SLC7A6 or SLC1A5 or SLC1A4 | 14770309, 14770310
MAR05525 | cysteine [cytosol] + tryptophan [extracellular] => cysteine [extracellular] + tryptophan [cytosol] | several | - | SLC7A5 | 14770309, 14770310 Closed in the default model.
MAR05710 | cysteine [extracellular] + Na+ [extracellular] + serine [cytosol] => cysteine [cytosol] + Na+ [cytosol] + serine [extracellular] | several | - | SLC7A6 or SLC1A5 or SLC1A4 | 14770309, 14770310
MAR05542 | cysteine [cytosol] + tyrosine [extracellular] => cysteine [extracellular] + tyrosine [cytosol] | several | - | SLC7A5 | 14770309, 14770310 Closed in the default model.
MAR05711 | cysteine [extracellular] + methionine [cytosol] + Na+ [extracellular] => cysteine [cytosol] + methionine [extracellular] + Na+ [cytosol] | several | - | SLC7A6 | 14770309, 14770310
MAR05551 | cysteine [cytosol] + proline [extracellular] => cysteine [extracellular] + proline [cytosol] | several | - | SLC7A5 | 14770309, 14770310 Closed in the default model.
MAR05712 | cysteine [extracellular] + Na+ [extracellular] + tryptophan [cytosol] => cysteine [cytosol] + Na+ [cytosol] + tryptophan [extracellular] | several | - | SLC7A6 | 14770309, 14770310
MAR05553 | cysteine [cytosol] + valine [extracellular] => cysteine [extracellular] + valine [cytosol] | several | - | SLC7A5 | 14770309, 14770310 Closed in the default model.
MAR05713 | cysteine [extracellular] + Na+ [extracellular] + phenylalanine [cytosol] => cysteine [cytosol] + Na+ [cytosol] + phenylalanine [extracellular] | several | - | SLC7A6 | 14770309, 14770310
MAR05554 | cysteine [cytosol] + threonine [extracellular] => cysteine [extracellular] + threonine [cytosol] | several | - | SLC7A5 | 14770309, 14770310 Closed in the default model.
MAR05714 | cysteine [extracellular] + Na+ [extracellular] + tyrosine [cytosol] => cysteine [cytosol] + Na+ [cytosol] + tyrosine [extracellular] | several | - | SLC7A6 | 14770309, 14770310
MAR05555 | cysteine [cytosol] + homoserine [extracellular] => cysteine [extracellular] + homoserine [cytosol] | several | - | SLC7A5 | 14770309, 14770310 Closed in the default model.
MAR05715 | cysteine [extracellular] + leucine [cytosol] + Na+ [extracellular] => cysteine [cytosol] + leucine [extracellular] + Na+ [cytosol] | several | - | SLC7A6 | 14770309, 14770310
MAR05556 | cysteine [cytosol] + isoleucine [extracellular] => cysteine [extracellular] + isoleucine [cytosol] | several | - | SLC7A5 | 14770309, 14770310 Closed in the default model.
MAR05716 | cysteine [extracellular] + Na+ [extracellular] + proline [cytosol] => cysteine [cytosol] + Na+ [cytosol] + proline [extracellular] | several | - | SLC7A6 | 14770309, 14770310
MAR05594 | cysteine [cytosol] + glycine [extracellular] + Na+ [extracellular] => cysteine [extracellular] + glycine [cytosol] + Na+ [cytosol] | several | - | SLC7A6 or SLC7A5 | 14770309, 14770310
MAR05717 | asparagine [cytosol] + cysteine [extracellular] + Na+ [extracellular] => asparagine [extracellular] + cysteine [cytosol] + Na+ [cytosol] | several | - | SLC7A6 or SLC1A5 or SLC1A4 | 14770309, 14770310
MAR05884 | asparagine [extracellular] + Na+ [extracellular] + ornithine [cytosol] => asparagine [cytosol] + Na+ [cytosol] + ornithine [extracellular] | several | - | SLC7A6 | 14770309, 14770310
MAR05732 | asparagine [cytosol] + leucine [extracellular] + Na+ [extracellular] => asparagine [extracellular] + leucine [cytosol] + Na+ [cytosol] | several | - | SLC7A6 | 14770309, 14770310
MAR05885 | asparagine [extracellular] + histidine [cytosol] + Na+ [extracellular] => asparagine [cytosol] + histidine [extracellular] + Na+ [cytosol] | several | - | SLC7A6 | 14770309, 14770310
MAR05747 | asparagine [cytosol] + Na+ [extracellular] + proline [extracellular] => asparagine [extracellular] + Na+ [cytosol] + proline [cytosol] | several | - | SLC7A6 | 14770309, 14770310
MAR05886 | asparagine [extracellular] + citrulline [cytosol] + Na+ [extracellular] => asparagine [cytosol] + citrulline [extracellular] + Na+ [cytosol] | several | - | SLC7A6 | 14770309, 14770310
MAR05778 | asparagine [cytosol] + Na+ [extracellular] + valine [extracellular] => asparagine [extracellular] + Na+ [cytosol] + valine [cytosol] | several | - | SLC7A6 | 14770309, 14770310
MAR06382 | asparagine [extracellular] + H+ [cytosol] + Na+ [extracellular] => asparagine [cytosol] + H+ [extracellular] + Na+ [cytosol] | several | - | SLC38A5 or SLC38A1 or SLC38A2 or SLC38A4 or SLC6A14 | 12845534 Closed in the default model.
MAR05793 | asparagine [cytosol] + Na+ [extracellular] + threonine [extracellular] => asparagine [extracellular] + Na+ [cytosol] + threonine [cytosol] | several | - | SLC7A6 or SLC1A5 | 14770309, 14770310
Transport of L-Asparagine by Atb0 Transporter | asparagine [extracellular] + chloride [extracellular] + 2 Na+ [extracellular] => asparagine [cytosol] + chloride [cytosol] + 2 Na+ [cytosol] | several | - | SLC6A14 | 18195088 Closed in the default model.
MAR05808 | asparagine [cytosol] + homoserine [extracellular] + Na+ [extracellular] => asparagine [extracellular] + homoserine [cytosol] + Na+ [cytosol] | several | - | SLC7A6 | 14770309, 14770310
Asparagine Transport by B0At3 | asparagine [extracellular] + chloride [extracellular] + Na+ [extracellular] => asparagine [cytosol] + chloride [cytosol] + Na+ [cytosol] | several | - | CLTRN and SLC6A18 | - Closed in the default model.
MAR05823 | asparagine [cytosol] + isoleucine [extracellular] + Na+ [extracellular] => asparagine [extracellular] + isoleucine [cytosol] + Na+ [cytosol] | several | - | SLC7A6 | 14770309, 14770310
MAR05092 | isoleucine [cytosol] => isoleucine [extracellular] | several | - | (SLC7A8 and SLC3A2) or SLC7A2 or SLC7A5 or SLC36A1 or SLC7A1 or SLC43A1 or SLC7A7 or SLC7A3 or SLC43A2 | 12930836, 16288981, 911815, 10049700, 10574970, 11389679, 11557028, 11564694, 12824232, 14574404 Closed in the default model.
MAR05316 | isoleucine [extracellular] + Na+ [extracellular] => isoleucine [cytosol] + Na+ [cytosol] | several | - | SLC6A15 or SLC6A19 or SLC6A14 | 12930836, 17322374 Closed in the default model.
MAR05511 | isoleucine [cytosol] + serine [extracellular] => isoleucine [extracellular] + serine [cytosol] | several | - | SLC7A5 | 14770309, 14770310 Closed in the default model.
MAR05472 | glycine [cytosol] + isoleucine [extracellular] => glycine [extracellular] + isoleucine [cytosol] | several | - | SLC7A5 | 14770309, 14770310 Closed in the default model.
MAR05589 | glycine [extracellular] + Na+ [extracellular] + serine [cytosol] => glycine [cytosol] + Na+ [cytosol] + serine [extracellular] | several | - | SLC7A6 or SLC7A5 | 14770309, 14770310
MAR05462 | glycine [cytosol] + tryptophan [extracellular] => glycine [extracellular] + tryptophan [cytosol] | several | - | SLC7A5 | 14770309, 14770310 Closed in the default model.
MAR05590 | glycine [extracellular] + methionine [cytosol] + Na+ [extracellular] => glycine [cytosol] + methionine [extracellular] + Na+ [cytosol] | several | - | SLC7A6 or SLC7A5 | 14770309, 14770310
MAR05464 | glycine [cytosol] + tyrosine [extracellular] => glycine [extracellular] + tyrosine [cytosol] | several | - | SLC7A5 | 14770309, 14770310 Closed in the default model.
MAR05591 | glycine [extracellular] + Na+ [extracellular] + tryptophan [cytosol] => glycine [cytosol] + Na+ [cytosol] + tryptophan [extracellular] | several | - | SLC7A6 or SLC7A5 | 14770309, 14770310
MAR05466 | glycine [cytosol] + leucine [extracellular] => glycine [extracellular] + leucine [cytosol] | several | - | SLC7A5 | 14770309, 14770310 Closed in the default model.
MAR05592 | glycine [extracellular] + Na+ [extracellular] + phenylalanine [cytosol] => glycine [cytosol] + Na+ [cytosol] + phenylalanine [extracellular] | several | - | SLC7A6 or SLC7A5 | 14770309, 14770310
MAR05467 | glycine [cytosol] + proline [extracellular] => glycine [extracellular] + proline [cytosol] | several | - | SLC7A5 | 14770309, 14770310 Closed in the default model.
MAR05593 | glycine [extracellular] + Na+ [extracellular] + tyrosine [cytosol] => glycine [cytosol] + Na+ [cytosol] + tyrosine [extracellular] | several | - | SLC7A6 or SLC7A5 | 14770309, 14770310
MAR05469 | glycine [cytosol] + valine [extracellular] => glycine [extracellular] + valine [cytosol] | several | - | SLC7A5 | 14770309, 14770310 Closed in the default model.
MAR05595 | glycine [extracellular] + leucine [cytosol] + Na+ [extracellular] => glycine [cytosol] + leucine [extracellular] + Na+ [cytosol] | several | - | SLC7A6 or SLC7A5 | 14770309, 14770310
MAR05632 | glycine [cytosol] + Na+ [extracellular] + serine [extracellular] => glycine [extracellular] + Na+ [cytosol] + serine [cytosol] | several | - | SLC7A6 or SLC7A5 | 14770309, 14770310
MAR05596 | glycine [extracellular] + Na+ [extracellular] + proline [cytosol] => glycine [cytosol] + Na+ [cytosol] + proline [extracellular] | several | - | SLC7A6 or SLC7A5 | 14770309, 14770310
MAR05647 | glycine [cytosol] + methionine [extracellular] + Na+ [extracellular] => glycine [extracellular] + methionine [cytosol] + Na+ [cytosol] | several | - | SLC7A6 or SLC7A5 | 14770309, 14770310
MAR05598 | glycine [extracellular] + Na+ [extracellular] + valine [cytosol] => glycine [cytosol] + Na+ [cytosol] + valine [extracellular] | several | - | SLC7A6 or SLC7A5 | 14770309, 14770310
MAR05662 | glycine [cytosol] + Na+ [extracellular] + tryptophan [extracellular] => glycine [extracellular] + Na+ [cytosol] + tryptophan [cytosol] | several | - | SLC7A6 or SLC7A5 | 14770309, 14770310
MAR05599 | glycine [extracellular] + Na+ [extracellular] + threonine [cytosol] => glycine [cytosol] + Na+ [cytosol] + threonine [extracellular] | several | - | SLC7A6 or SLC7A5 | 14770309, 14770310
MAR05677 | glycine [cytosol] + Na+ [extracellular] + phenylalanine [extracellular] => glycine [extracellular] + Na+ [cytosol] + phenylalanine [cytosol] | several | - | SLC7A6 | 14770309, 14770310
MAR05600 | glycine [extracellular] + homoserine [cytosol] + Na+ [extracellular] => glycine [cytosol] + homoserine [extracellular] + Na+ [cytosol] | several | - | SLC7A6 or SLC7A5 | 14770309, 14770310
MAR05692 | glycine [cytosol] + Na+ [extracellular] + tyrosine [extracellular] => glycine [extracellular] + Na+ [cytosol] + tyrosine [cytosol] | several | - | SLC7A6 | 14770309, 14770310
MAR05601 | glycine [extracellular] + isoleucine [cytosol] + Na+ [extracellular] => glycine [cytosol] + isoleucine [extracellular] + Na+ [cytosol] | several | - | SLC7A6 or SLC7A5 | 14770309, 14770310
MAR05722 | glycine [cytosol] + leucine [extracellular] + Na+ [extracellular] => glycine [extracellular] + leucine [cytosol] + Na+ [cytosol] | several | - | SLC7A6 | 14770309, 14770310
MAR05827 | glycine [extracellular] + lysine [cytosol] + Na+ [extracellular] => glycine [cytosol] + lysine [extracellular] + Na+ [cytosol] | several | - | SLC7A6 | 14770309, 14770310
MAR05737 | glycine [cytosol] + Na+ [extracellular] + proline [extracellular] => glycine [extracellular] + Na+ [cytosol] + proline [cytosol] | several | - | SLC7A6 | 14770309, 14770310
MAR05829 | glycine [extracellular] + Na+ [extracellular] + ornithine [cytosol] => glycine [cytosol] + Na+ [cytosol] + ornithine [extracellular] | several | - | SLC7A6 | 14770309, 14770310
MAR05767 | glycine [cytosol] + Na+ [extracellular] + valine [extracellular] => glycine [extracellular] + Na+ [cytosol] + valine [cytosol] | several | - | SLC7A6 | 14770309, 14770310
MAR05830 | glycine [extracellular] + histidine [cytosol] + Na+ [extracellular] => glycine [cytosol] + histidine [extracellular] + Na+ [cytosol] | several | - | SLC7A6 | 14770309, 14770310
MAR05782 | glycine [cytosol] + Na+ [extracellular] + threonine [extracellular] => glycine [extracellular] + Na+ [cytosol] + threonine [cytosol] | several | - | SLC7A6 | 14770309, 14770310
MAR05831 | citrulline [cytosol] + glycine [extracellular] + Na+ [extracellular] => citrulline [extracellular] + glycine [cytosol] + Na+ [cytosol] | several | - | SLC7A6 | 14770309, 14770310
MAR04995 | citrulline [extracellular] + H+ [extracellular] + ornithine [cytosol] => citrulline [cytosol] + H+ [cytosol] + ornithine [extracellular] | several | - | - | 14770309, 14770310 Closed in the default model.
MAR04849 | citrulline [cytosol] => citrulline [extracellular] | several | - | SLC7A2 | 14770310, 11004451, 15465786, 16082501, 17466261, 7718542, 10049700, 10072483, 10391915, 10574970, 11311135, 11389679, 11557028, 11564694, 11742812, 11827462, 12117417, 12824232, 14574404, 7690540, 9751058, 9759917, 12883891, 16288981, 1904693, 4424190, 6432599, 9868191 Closed in the default model.
MAR05581 | citrulline [cytosol] + lysine [extracellular] <=> citrulline [extracellular] + lysine [cytosol] | several | - | SLC7A6 or SLC7A5 | 14770309, 14770310
MAR05586 | citrulline [cytosol] + histidine [extracellular] <=> citrulline [extracellular] + histidine [cytosol] | several | - | SLC7A6 or SLC7A5 | 14770309, 14770310
MAR05971 | citrulline [extracellular] + glycine [cytosol] => citrulline [cytosol] + glycine [extracellular] | several | - | SLC7A9 and SLC7A6 and SLC3A1 | 14770309, 14770310
MAR05841 | citrulline [cytosol] + glutamine [extracellular] + Na+ [extracellular] => citrulline [extracellular] + glutamine [cytosol] + Na+ [cytosol] | several | - | SLC7A6 | 14770309, 14770310
MAR05972 | alanine [cytosol] + citrulline [extracellular] => alanine [extracellular] + citrulline [cytosol] | several | - | SLC7A9 and SLC7A6 and SLC3A1 | 14770309, 14770310
MAR05846 | citrulline [cytosol] + Na+ [extracellular] + serine [extracellular] => citrulline [extracellular] + Na+ [cytosol] + serine [cytosol] | several | - | SLC7A6 | 14770309, 14770310
MAR05973 | citrulline [extracellular] + glutamine [cytosol] => citrulline [cytosol] + glutamine [extracellular] | several | - | SLC7A9 and SLC7A6 and SLC3A1 | 14770309, 14770310
MAR05851 | citrulline [cytosol] + methionine [extracellular] + Na+ [extracellular] => citrulline [extracellular] + methionine [cytosol] + Na+ [cytosol] | several | - | SLC7A6 | 14770309, 14770310
MAR05974 | citrulline [extracellular] + serine [cytosol] => citrulline [cytosol] + serine [extracellular] | several | - | SLC7A9 and SLC7A6 and SLC3A1 | 14770309, 14770310
MAR05856 | citrulline [cytosol] + Na+ [extracellular] + tryptophan [extracellular] => citrulline [extracellular] + Na+ [cytosol] + tryptophan [cytosol] | several | - | SLC7A6 | 14770309, 14770310